Reactions with no subsystem in Staphylococcus aureus subsp aureus CIGC340D
Subsystem of AGORA2 Staphylococcus aureus subsp aureus CIGC340D, a genome-scale metabolic model of Staphylococcus aureus subsp aureus CIGC340D, version 2.01. It holds 13 reactions and 19 genes.

1. ATP synthase (four protons for one ATP) (ATPS4), EC 3.6.3.14
   ADP [cytosol] + 4 H+ [extracellular space] + phosphate [cytosol] -> ATP [cytosol] + H2O [cytosol] + 3 H+ [cytosol]
   Genes: unknown gene and DH43_RS16595 and DH43_RS16590 and DH43_RS16605 and unknown gene and DH43_RS16610 and unknown gene and DH43_RS16600 and unknown gene

2. cytochrome oxidase bd (ubiquinol-8: 2 protons) (CYTBD), EC 1.10.3.14
   2 H+ [cytosol] + 0.5 O2 [cytosol] + Ubiquinol-8 [cytosol] -> H2O [cytosol] + 2 H+ [extracellular space] + Ubiquinone-8 [cytosol]
   Genes: 931455.3.1465_17.peg or 931455.3.1466.peg

3. hydrogenase (ubiquinone-8: 2 protons) (HYD1), EC 1.12.99.6
   Hydrogen [cytosol] + 2 H+ [cytosol] + Ubiquinone-8 [cytosol] -> 2 H+ [extracellular space] + Ubiquinol-8 [cytosol]
   Genes: unknown genes and DH43_RS11255 and unknown genes

4. NADH dehydrogenase (ubiquinone-8 ) (NADH5), EC 1.6.5.3
   H+ + NADH + Ubiquinone-8 -> NAD+ + Ubiquinol-8  (cytosol)
   Genes: (DH43_RS10540 or DH43_RS10555) or DH43_RS08785

5. Nitrate reductase (Ubiquinol-8) (NO3R1), EC 1.7.99.4
   2 H+ [cytosol] + Nitrate [cytosol] + Ubiquinol-8 [cytosol] -> H2O [cytosol] + 2 H+ [extracellular space] + Nitrite [cytosol] + Ubiquinone-8 [cytosol]
   Genes: 931455.3.260_3.peg or 931455.3.261_4.peg or 931455.3.262_2.peg or 931455.3.263_1.peg

6. Cytochrome oxidase, proton pump (Menaquinol) (CYOmq), EC 1.10.3.12
   4 H+ [cytosol] + Menaquinol 8 [cytosol] + 0.5 O2 [cytosol] -> H2O [cytosol] + 4 H+ [extracellular space] + Menaquinone 8 [cytosol]
   Genes: 931455.3.1436_10.peg or 931455.3.1437_9.peg or 931455.3.1438_11.peg or 931455.3.1439_12.peg

7. NADH dehydrogenase (menaquinone-8 & 0 protons) (NADH10), EC 1.6.5.3
   H+ + Menaquinone 8 + NADH -> Menaquinol 8 + NAD+  (cytosol)
   Genes: (DH43_RS10540 or DH43_RS10555) or DH43_RS08785

8. cytochrome oxidase bd (menaquinol-8: 2 protons) (CYTBD2), EC 1.10.3.12
   2 H+ [cytosol] + Menaquinol 8 [cytosol] + 0.5 O2 [cytosol] -> H2O [cytosol] + 2 H+ [extracellular space] + Menaquinone 8 [cytosol]
   Genes: 931455.3.1465_17.peg or 931455.3.1466.peg

9. bio1
   0.0079397 10-Formyltetrahydrofolate + 0.0079397 2-Demethylmenaquinone 8 + 0.0079397 5-Methyltetrahydrofolate + 0.0079397 acyl carrier protein + 0.0018061 Peptidoglycan polymer (n subunits) + 0.0079397 Adenosylcobalamin + 0.0018061 Anteisoheptadecanoyllipoteichoic acid (n=24), linked, unsubstituted + 0.0018061 Anteisoheptadecanoyllipoteichoic acid (n=24), linked, N-acetyl-D-glucosamine + 0.0018061 Anteisoheptadecanoyllipoteichoic acid (n=24), linked, D-alanine substituted + 0.0018061 Anteisoheptadecanoyllipoteichoic acid (n=24), linked, glucose substituted + 0.26756 L-alanine + 0.0079397 S-Adenosyl-L-methionine + 0.1934 L-arginine + 0.14833 L-asparagine + 0.14833 L-aspartate + 41.2914 ATP + 0.0079397 calcium(2+) + 0.0079397 Chloride + 0.0085871 cardiolipin (tetraoctadecanoyl, n-C18:0) + 0.0085871 cardiolipin (14-methyl-hexadecanoyl, anteiso-C17) + 0.0085871 cardiolipin (15-methyl-hexadecanoyl, iso-C17) + 0.0079397 CoA + 0.0079397 Co2+ + 0.026124 CTP + 0.0079397 Cu2+ + 0.056954 L-cysteine + 0.018062 dATP + 0.008816 dCTP + 0.008816 dGTP + DNA replication + 0.018062 dTTP + 0.0079397 FAD + 0.0079397 Fe2+ + 0.0079397 Fe3+ + 0.261 L-glutamine + 0.261 L-glutamate + 0.40933 Glycine + 0.0018061 glycerol teichoic acid (n=45), linked, unsubstituted + 0.0018061 glycerol teichoic acid (n=45), linked, D-ala substituted + 0.0018061 glycerol teichoic acid (n=45), linked, glucose substituted + 0.0079397 Reduced glutathione + 0.042403 GTP + 41.257 H+ + 0.081948 L-histidine + 0.0018061 Isoheptadecanoyllipoteichoic acid (n=24), linked, unsubstituted + 0.0018061 Isoheptadecanoyllipoteichoic acid (n=24), linked, N-acetyl-D-glucosamine + 0.0018061 Isoheptadecanoyllipoteichoic acid (n=24), linked, D-alanine substituted + 0.0018061 Isoheptadecanoyllipoteichoic acid (n=24), linked, glucose substituted + 0.27043 L-isoleucine + 0.0079397 potassium + 0.34746 L-leucine + 0.3237 L-lysine + 0.1135 L-methionine + 0.0079397 magnesium + 0.0079397 Mn2+ + 0.0079397 Menaquinone 8 + 0.0079397 NAD+ + 0.0079397 NADP+ + 0.0085871 phosphatidylethanolamine (dioctadecanoyl, n-C18:0) + 0.0085871 Phosphatidylethanolamine (14-methyl-hexadecanoyl, anteiso-C17) + 0.0085871 Phosphatidylethanolamine (15-methyl-hexadecanoyl, iso-C17) + 0.0085871 Phosphatidylglycerol (dioctadecanoyl, n-C18:0) + 0.0085871 Phosphatidylglycerol (14-methyl-hexadecanoyl, anteiso-C17) + 0.0085871 Phosphatidylglycerol (15-methyl-hexadecanoyl, iso-C17) + 0.17619 L-phenylalanine + 0.0079397 Protoheme + 0.16103 L-proline + Protein biosynthesis + 0.0079397 Putrescine + 0.0079397 Pyridoxal 5-phosphate + 0.0079397 Ubiquinone-8 + 0.0079397 Riboflavin + RNA transcription + 0.21675 L-serine + 0.0079397 Siroheme + 0.0079397 sulfate + 0.0079397 Spermidine + 0.0018061 Stearoyllipoteichoic acid (n=24), linked, unsubstituted + 0.0018061 Stearoyllipoteichoic acid (n=24), linked, N-acetyl-D-glucosamine + 0.0018061 Stearoyllipoteichoic acid (n=24), linked, D-alanine substituted + 0.0018061 Stearoyllipoteichoic acid (n=24), linked, glucose substituted + 0.0018061 minor teichoic acid (acetylgalactosamine glucose phosphate, n=30) + 0.001806 teichuronic acid (GlcA + GalNac, 45 repeating unit) + 0.0079397 5,6,7,8-Tetrahydrofolate + 0.0079397 Thiamine diphosphate + 0.18684 L-threonine + 0.054496 L-tryptophan + 0.11104 L-tyrosine + 0.0018061 Undecaprenyl diphosphate + 0.001806 UDP-D-glucuronate + 0.028225 UTP + 0.30772 L-valine + 0.0079397 Zinc -> 0.0072242 Peptidoglycan polymer (n-1 subunits) + 41.257 ADP + 0.0079397 apoprotein + Produced biomass + 0.0079397 Cobinamide + 0.0079397 5,6-Dimethylbenzimidazole + 45.354 H2O + 41.2491 phosphate + 0.1849 Diphosphate  (cytosol)

10. Nitrate reductase (Menaquinol-8) (NO3R2), EC 1.7.99.4
   2 H+ [cytosol] + Menaquinol 8 [cytosol] + Nitrate [cytosol] -> H2O [cytosol] + 2 H+ [extracellular space] + Menaquinone 8 [cytosol] + Nitrite [cytosol]
   Genes: 931455.3.260_3.peg or 931455.3.261_4.peg or 931455.3.262_2.peg or 931455.3.263_1.peg

11. Trimethylamine N-oxide reductase (menaquinol 8) (TMAOR1), EC 1.6.6.9
   H+ + Menaquinol 8 + Trimethylamine N-oxide -> H2O + Menaquinone 8 + trimethylamine  (cytosol)

12. NADH dehydrogenase (demethylmenaquinone-8 & 0 protons) (NADH9), EC 1.6.5.3
   2-Demethylmenaquinone 8 + H+ + NADH -> 2-Demethylmenaquinol 8 + NAD+  (cytosol)
   Genes: (DH43_RS10540 or DH43_RS10555) or DH43_RS08785

13. Trimethylamine N-oxide reductase (demethylmenaquinol 8) (TMAOR2), EC 1.6.6.9
   2-Demethylmenaquinol 8 + H+ + Trimethylamine N-oxide -> 2-Demethylmenaquinone 8 + H2O + trimethylamine  (cytosol)